One subsystem of Path2Models BMID000000140584, a genome-scale metabolic model of Clostridium botulinum BKT015925: 3 reactions and 4 genes.
The model assigns no subsystems; reactions are grouped by the KEGG pathway of their KEGG reaction, so a group may be only a fragment of its pathway. Arrows are two-way because the pipeline did not curate directions.

1. butanoyl-CoA:acetyl-CoA C-butanoyltransferase, EC 2.3.1.155, 2.3.1.16, 2.3.1.9
   CoA + 3-oxohexanoyl-CoA ⇌ acetyl-CoA(4-) + butanoyl-CoA  (intracellular)
   Genes: CbC4_1347 or CbC4_2271 or CbC4_2339
   KEGG R01177

2. trans-Hex-2-enoyl-CoA reductase, EC 1.3.1.38, 1.3.1.8
   H(+) + NADPH + trans-hex-2-enoyl-CoA ⇌ NADP(+) + hexanoyl-CoA  (intracellular)
   Genes: CbC4_1602
   KEGG R06985

3. Palmitoyl-CoA hydrolase, EC 3.1.2.2, 3.1.2.22
   H2O + palmitoyl-CoA ⇌ H(+) + palmitate + CoA  (intracellular)
   KEGG R01274

Genes: CbC4_1347, CbC4_2271, CbC4_2339, CbC4_1602

Subsystem: Fatty acid elongation